Riboflavin metabolism in Psychrobacter arcticus 273-4
Subsystem of KBase model GCF_000012305.1, a genome-scale metabolic model of Psychrobacter arcticus 273-4. It holds 9 reactions and 6 genes.
The model file names no subsystems; reactions are grouped by the subsystem or pathway that their identifiers have in BiGG, VMH, KEGG or MetaCyc, so a group may be only a fragment of its pathway.

1. D-ribulose 5-phosphate formate-lyase (L-3,4-dihydroxybutan-2-one 4-phosphate-forming) (rxn05040_c0), EC 4.1.99.12
   D-Ribulose5-phosphate → Formate + H+ + 3-4-dihydroxy-2-butanone4-phosphate  (cytosol)
   Genes: PSYC_RS00480 and PSYC_RS01135

2. 5-amino-6-(D-ribitylamino)uracil butanedionetransferase (rxn03080_c0), EC 2.5.1.78
   4--1-D-Ribitylamino-5-aminouracil + 3-4-dihydroxy-2-butanone4-phosphate ⇌ 2 H2O + Phosphate + H+ + 6-7-Dimethyl-8--1-D-ribityllumazine  (cytosol)
   Genes: PSYC_RS10725

3. 6,7-Dimethyl-8-(1-D-ribityl)lumazine:6,7-dimethyl-8-(1-D-ribityl)lumazine 2,3-butanediyltransferase (rxn00048_c0), EC 2.5.1.9
   H+ + 2 6-7-Dimethyl-8--1-D-ribityllumazine → Riboflavin + 4--1-D-Ribitylamino-5-aminouracil  (cytosol)
   Genes: PSYC_RS11135

4. ATP:riboflavin 5'-phosphotransferase (rxn00392_c0), EC 2.7.1.26
   ATP + Riboflavin ⇌ ADP + FMN + H+  (cytosol)
   Genes: PSYC_RS09120

5. ATP:FMN adenylyltransferase (rxn00122_c0), EC 2.7.7.2
   ATP + FMN → PPi + FAD  (cytosol)
   Genes: PSYC_RS09120

6. GTP 7,8-8,9-dihydrolase (diphosphate-forming) (rxn00300_c0), EC 3.5.4.25
   3 H2O + GTP → PPi + Formate + 3 H+ + 2,5-Diamino-6-(5'-phosphoribosylamino)-4-pyrimidineone  (cytosol)
   Genes: PSYC_RS01135 and PSYC_RS00480

7. 2,5-Diamino-6-hydroxy-4-(5-phosphoribosylamino)-pyrimidine 2-aminohydrolase (rxn02475_c0), EC 3.5.4.26
   H2O + H+ + 2,5-Diamino-6-(5'-phosphoribosylamino)-4-pyrimidineone → NH3 + 5-Amino-6--5-phosphoribosylaminouracil  (cytosol)
   Genes: PSYC_RS11140

8. 5-amino-6-(5-phosphoribitylamino)uracil:NADP+ 1'-oxidoreductase (rxn02474_c0), EC 1.1.1.193
   NADP + 5-Amino-6--5-phosphoribitylaminouracil ⇌ NADPH + H+ + 5-Amino-6--5-phosphoribosylaminouracil  (cytosol)
   Genes: PSYC_RS11140

9. pyrimidine phosphatase (rxn05039_c0), EC 3.1.3.-, 3.1.3.104
   H2O + 5-Amino-6--5-phosphoribitylaminouracil → Phosphate + 4--1-D-Ribitylamino-5-aminouracil  (cytosol)